One subsystem of Model Exported from COBRA Toolbox (emilpaulitz/PCM), a genome-scale metabolic model of an organism or community that the file does not name: 4 reactions and 2 genes.

- 2 Hydrogen peroxide + 0.44695 prot_standard -> 2 H2O, water + O2, oxygen in the chloroplast. hydrogen-peroxide:hydrogen-peroxide oxidoreductase (EC 1.11.1.21, 1.11.1.6), no gene assigned. Imported from aragem model, gpr from Uniprot
- O2, oxygen + Hydrogen peroxide + 5.09417e-05 prot_G00590 -> 2 H+, proton + 2 Superoxide in the chloroplast. superoxide:superoxide oxidoreductase (reversible) (EC 1.15.1.1), encoded by ATIshikawa_2G27570.
- 2 H+, proton + 2 Superoxide + 5.09417e-05 prot_G00590 -> O2, oxygen + Hydrogen peroxide in the chloroplast. superoxide:superoxide oxidoreductase (EC 1.15.1.1), encoded by ATIshikawa_2G27570.
- Hydrogen peroxide + 2 Glutathione + 0.0106857 prot_Q9SZ54 -> 2 H2O, water + Glutathione disulfide in the chloroplast. glutathione:hydrogen-peroxide oxidoreductase (EC 1.11.1.9), encoded by At4g31870. Imported from aragem model, gpr from Uniprot

Subsystem: MetaCyc:reactive oxygen species degradation